One subsystem of AGORA2 Acinetobacter baumannii NIPH 527, a genome-scale metabolic model of Acinetobacter baumannii NIPH 527, version 2.01: 11 reactions and 21 genes.

1. Acetyl Coenzyme A C-Acetyltransferase, EC 2.3.1.9
   2 Acetyl-CoA <-> Acetoacetyl-CoA + CoA  (cytosol)
   Genes: (F921_RS22570 or F921_RS13640 or F921_RS08790 or F921_RS08745 or F921_RS15355) or (F921_RS22570 or F921_RS13640 or F921_RS14390 or F921_RS08745 or F921_RS15355 or F921_RS17170 or F921_RS14585 or F921_RS08790)
   Rhea 21039; KEGG R00238; MetaNetX MNXR95194

2. anthranilate synthase, EC 4.1.3.27
   chorismate + L-glutamine -> anthranilate + L-glutamate + H+ + Pyruvate  (cytosol)
   Genes: 1217635.3.1120_2.peg or 1217635.3.3422_1.peg
   MetaNetX MNXR32743

3. anthranilate phosphoribosyltransferase, EC 2.4.2.18
   anthranilate + 5-Phospho-alpha-D-ribose 1-diphosphate -> Diphosphate + N-(5-Phospho-D-ribosyl)anthranilate  (cytosol)
   Genes: 1217635.3.1117_5.peg
   MetaNetX MNXR68365

4. phosphoribosylanthranilate isomerase, EC 5.3.1.24
   N-(5-Phospho-D-ribosyl)anthranilate <-> 1-(2-Carboxyphenylamino)-1-deoxy-D-ribulose 5-phosphate  (cytosol)
   Genes: 1217635.3.554_6.peg
   MetaNetX MNXR4422

5. indole-3-glycerol-phosphate synthase, EC 4.1.1.48
   1-(2-Carboxyphenylamino)-1-deoxy-D-ribulose 5-phosphate + H+ -> C-(3-Indolyl)-glycerol 3-phosphate + CO2 + H2O  (cytosol)
   Genes: 1217635.3.1116_9.peg
   MetaNetX MNXR3091

6. tryptophan synthase (indoleglycerol phosphate), EC 4.2.1.20
   C-(3-Indolyl)-glycerol 3-phosphate + L-serine -> Glyceraldehyde 3-phosphate + H2O + L-tryptophan  (cytosol)
   Genes: 1217635.3.555_11.peg or 1217635.3.560_10.peg
   MetaNetX MNXR7565

7. (1S,2R)-1-C-(indol-3-yl)glycerol 3-phosphate, EC 4.2.1.20
   C-(3-Indolyl)-glycerol 3-phosphate <-> Glyceraldehyde 3-phosphate + Indole  (cytosol)
   Genes: F921_RS08640 and F921_RS08665
   MetaNetX MNXR9546

8. tryptophan synthase (indole), EC 4.2.1.122, 4.2.1.20
   Indole + L-serine -> H2O + L-tryptophan  (cytosol)
   Genes: F921_RS08640 and F921_RS08665

9. anthranilate synthase 2, EC 4.1.3.27
   chorismate + Ammonium -> anthranilate + H2O + H+ + Pyruvate  (cytosol)
   Genes: F921_RS22720 and F921_RS11430
   MetaNetX MNXR81688

10. N-Formyl-L-Kynurenine Amidohydrolase, EC 3.5.1.9
   N-formyl-L-kynurenine + H2O -> L-kynurenine + Formate + H+  (cytosol)
   Genes: F921_RS14045
   Rhea 13012; KEGG R01959; MetaNetX MNXR99596

11. 3-Hydroxy-L-Kynurenine Hydrolase, EC 3.7.1.3
   H2O + 3-hydroxy-L-kynurenine -> 3-hydroxyanthranilate + L-alanine  (cytosol)
   Genes: F921_RS14035
   Rhea 25146; KEGG R02668; MetaNetX MNXR100656

Genes: F921_RS22570, F921_RS13640, F921_RS08790, F921_RS08745, F921_RS15355, F921_RS14390, F921_RS17170, F921_RS14585, 1217635.3.1117_5.peg, 1217635.3.1120_2.peg, 1217635.3.3422_1.peg, F921_RS22720, F921_RS11430, F921_RS14045, F921_RS14035, 1217635.3.1116_9.peg, 1217635.3.554_6.peg, 1217635.3.555_11.peg, 1217635.3.560_10.peg, F921_RS08640, F921_RS08665

Subsystem: Tryptophan metabolism